P2_F11 (Mvgnu/glyclact): Cell Envelope Biosynthesis
Organism: an organism or community that the file does not name
50 reactions and 37 genes.
The model file names no subsystems; reactions are grouped by the subsystem or pathway that their identifiers have in BiGG, VMH, KEGG or MetaCyc, so a group may be only a fragment of its pathway.

- (R)-3-Hydroxyoctanoyl-[acyl-carrier protein] → H2O + Trans-Oct-2-enoyl-[acyl-carrier protein] in the cytosol. 3-hydroxyacyl-[acyl-carrier-protein] dehydratase (n-C8:0) (EC 2.3.1.-, 2.3.1.85, 2.3.1.86, 4.2.1.58, 4.2.1.59, 4.2.1.61), encoded by PLHLHKII_00884 or PLHLHKII_03165. KEGG R04537; MetaNetX MNXR94888.
- H+ + NADH + Trans-Oct-2-enoyl-[acyl-carrier protein] → NAD+ + Octanoyl-ACP (n-C8:0ACP) in the cytosol. Enoyl-[acyl-carrier-protein] reductase (NADH) (n-C8:0) (EC 2.3.1.-), encoded by PLHLHKII_00057. MetaNetX MNXR97867.
- H2O + Octanoyl-ACP (n-C8:0ACP) → Acyl carrier protein + H+ + Octanoate (n-C8:0) in the cytosol. Fatty-acyl-ACP hydrolase (EC 3.1.2.21), encoded by PLHLHKII_01505. MetaNetX MNXR99125.
- Acyl carrier protein + ATP + Tetradecenoate (n-C14:1) → AMP + Diphosphate + Cis-tetradec-7-enoyl-[acyl-carrier protein] (n-C14:1) in the cytosol. Acyl-[acyl-carrier-protein] synthetase  (n-C14:1) (EC 6.2.1.20), encoded by PLHLHKII_00127 or (PLHLHKII_00751 and PLHLHKII_03928). MetaNetX MNXR95141.
- H2O + Cis-tetradec-7-enoyl-[acyl-carrier protein] (n-C14:1) → Acyl carrier protein + H+ + Tetradecenoate (n-C14:1) in the cytosol. Fatty-acyl-ACP hydrolase (EC 3.1.2.14), encoded by PLHLHKII_01505. MetaNetX MNXR99093.
- Acyl carrier protein + ATP + Hexadecenoate (n-C16:1) → AMP + Cis-hexadec-9-enoyl-[acyl-carrier protein] (n-C16:1) + Diphosphate in the cytosol. Acyl-[acyl-carrier-protein] synthetase  (n-C16:1), encoded by PLHLHKII_00127 or (PLHLHKII_00751 and PLHLHKII_03928). MetaNetX MNXR95143.
- H2O + Cis-hexadec-9-enoyl-[acyl-carrier protein] (n-C16:1) → Acyl carrier protein + H+ + Hexadecenoate (n-C16:1) in the cytosol. Fatty-acyl-ACP hydrolase (EC 3.1.2.14), encoded by PLHLHKII_01505. MetaNetX MNXR99103.
- Acyl carrier protein + ATP + Dodecanoate (n-C12:0) → AMP + Dodecanoyl-ACP (n-C12:0ACP) + Diphosphate in the cytosol. Acyl-[acyl-carrier-protein] synthetase  (n-C12:0) (EC 6.2.1.), encoded by PLHLHKII_00127 or (PLHLHKII_00751 and PLHLHKII_03928). MetaNetX MNXR95146.
- Dodecanoyl-ACP (n-C12:0ACP) + H2O → Acyl carrier protein + Dodecanoate (n-C12:0) + H+ in the cytosol. Fatty-acyl-ACP hydrolase (EC 3.1.2.21), encoded by PLHLHKII_01505. MetaNetX MNXR99087.
- Acyl carrier protein + ATP + Octanoate (n-C8:0) → AMP + Octanoyl-ACP (n-C8:0ACP) + Diphosphate in the cytosol. Acyl-[acyl-carrier-protein] synthetase  (n-C8:0) (EC 6.2.1.), encoded by PLHLHKII_00127 or (PLHLHKII_00751 and PLHLHKII_03928). MetaNetX MNXR95148.
- H+ + NADPH + Trans-Oct-2-enoyl-[acyl-carrier protein] → NADP+ + Octanoyl-ACP (n-C8:0ACP) in the cytosol. Enoyl-[acyl-carrier-protein] reductase (NADPH) (n-C8:0) (EC 2.3.1.86), encoded by PLHLHKII_00057. MetaNetX MNXR97868.
- 2 D-Alanine + ATP ⇌ ADP + D-Alanyl-D-alanine + H+ + Phosphate in the cytosol. D-alanine-D-alanine ligase (reversible) (EC 6.3.2.4), encoded by PLHLHKII_01534 or PLHLHKII_03251 or PLHLHKII_03252. Rhea 11224, 11225; KEGG R01150; MetaNetX MNXR95678.
- D-Alanyl-D-alanine + ATP + UDP-N-acetylmuramoyl-L-alanyl-D-gamma-glutamyl-meso-2,6-diaminopimelate → ADP + H+ + Phosphate + UDP-N-acetylmuramoyl-L-alanyl-D-glutamyl-meso-2,6-diaminopimeloyl-D-alanyl-D-alanine in the cytosol. UDP-N-acetylmuramoyl-L-alanyl-D-glutamyl-meso-2,6-diaminopimeloyl-D-alanyl-D-alanine synthetase (EC 6.3.2.10), encoded by PLHLHKII_03258. MetaNetX MNXR105094.
- Undecaprenyl phosphate + UDP-N-acetylmuramoyl-L-alanyl-D-glutamyl-meso-2,6-diaminopimeloyl-D-alanyl-D-alanine → Undecaprenyl-diphospho-N-acetylmuramoyl-L-alanyl-D-glutamyl-meso-2,6-diaminopimeloyl-D-alanyl-D-alanine + UMP in the cytosol. Phospho-N-acetylmuramoyl-pentapeptide-transferase (meso-2,6-diaminopimelate) (EC 2.7.8.13), encoded by PLHLHKII_03257. MetaNetX MNXR102373.
- UDP-N-acetyl-D-glucosamine + Undecaprenyl-diphospho-N-acetylmuramoyl-L-alanyl-D-glutamyl-meso-2,6-diaminopimeloyl-D-alanyl-D-alanine → H+ + Undecaprenyl-diphospho-N-acetylmuramoyl-(N-acetylglucosamine)-L-ala-D-glu-meso-2,6-diaminopimeloyl-D-ala-D-ala + UDP in the cytosol. UDP-N-acetylglucosamine-N-acetylmuramyl-(pentapeptide)pyrophosphoryl-undecaprenol N-acetylglucosamine transferase (EC 2.4.1.227), encoded by PLHLHKII_03254. Rhea 31227, 31228; KEGG R05032, R06174; MetaNetX MNXR139325.
- Ethanolamine → Acetaldehyde + Ammonium in the cytosol. Ethanolamine ammonia-lyase (EC 4.3.1.7), encoded by PLHLHKII_03744 or (PLHLHKII_03744 and PLHLHKII_03745). Rhea 15313, 15314; KEGG R00749; MetaNetX MNXR97968.
- ATP [cytosol] + CoA [cytosol] + Decanoate (n-C10:0) [periplasm] + H+ [periplasm] → AMP [cytosol] + Decanoyl-CoA (n-C10:0CoA) [cytosol] + H+ [cytosol] + Diphosphate [cytosol]. Fatty-acid-CoA ligase (decanoate transport via vectoral Co-A coupling), encoded by PLHLHKII_00454 or PLHLHKII_02558. MetaNetX MNXR99142.
- ATP [cytosol] + CoA [cytosol] + Dodecanoate (n-C12:0) [periplasm] + H+ [periplasm] → AMP [cytosol] + Dodecanoyl-CoA (n-C12:0CoA) [cytosol] + H+ [cytosol] + Diphosphate [cytosol]. Fatty-acid-CoA ligase (dodecanoate transport via vectoral Co-A coupling), encoded by PLHLHKII_00454 or PLHLHKII_02558. MetaNetX MNXR99144.
- Dodecanoyl-CoA (n-C12:0CoA) + H2O → CoA + Dodecanoate (n-C12:0) + H+ in the cytosol. Fatty-acid-CoA thioesterase (dodecanoate) (EC 3.1.2.2), encoded by PLHLHKII_01450. MetaNetX MNXR99128.
- ATP [cytosol] + CoA [cytosol] + H+ [periplasm] + Tetradecanoate (n-C14:0) [periplasm] → AMP [cytosol] + H+ [cytosol] + Diphosphate [cytosol] + Tetradecanoyl-CoA (n-C14:0CoA) [cytosol]. Fatty-acid-CoA ligase (tetradecanoate transport via vectoral Co-A coupling), encoded by PLHLHKII_00454 or PLHLHKII_02558. MetaNetX MNXR99147.
- H2O + Tetradecanoyl-CoA (n-C14:0CoA) → CoA + H+ + Tetradecanoate (n-C14:0) in the cytosol. Fatty-acid-CoA thioesterase (tetradecanoate) (EC 3.1.2.2), encoded by PLHLHKII_00021 or PLHLHKII_01450. MetaNetX MNXR99129.
- ATP [cytosol] + CoA [cytosol] + H+ [periplasm] + Tetradecenoate (n-C14:1) [periplasm] → AMP [cytosol] + H+ [cytosol] + Diphosphate [cytosol] + Tetradecenoyl-CoA (n-C14:1CoA) [cytosol]. Fatty-acid-CoA ligase (tetradecenoate transport via vectoral Co-A coupling), encoded by PLHLHKII_00454 or PLHLHKII_02558. MetaNetX MNXR99149.
- H2O + Tetradecenoyl-CoA (n-C14:1CoA) → CoA + H+ + Tetradecenoate (n-C14:1) in the cytosol. Fatty-acid-CoA thioesterase (tetradecenoate), encoded by PLHLHKII_01450. MetaNetX MNXR99130.
- ATP [cytosol] + CoA [cytosol] + H+ [periplasm] + Hexadecanoate (n-C16:0) [periplasm] → AMP [cytosol] + H+ [cytosol] + Palmitoyl-CoA (n-C16:0CoA) [cytosol] + Diphosphate [cytosol]. Fatty-acid-CoA ligase (hexadecanoate transport via vectoral Co-A coupling), encoded by PLHLHKII_00454 or PLHLHKII_02558. Rhea 51716, 51717; MetaNetX MNXR99155.
- H2O + Palmitoyl-CoA (n-C16:0CoA) → CoA + H+ + Hexadecanoate (n-C16:0) in the cytosol. Fatty-acid-CoA thioesterase (hexadecanoate) (EC 3.1.2.2, 3.1.2.22), encoded by PLHLHKII_00021 or PLHLHKII_01450. Rhea 16645, 16646; KEGG R01274; MetaNetX MNXR99131.
- ATP [cytosol] + CoA [cytosol] + H+ [periplasm] + Hexadecenoate (n-C16:1) [periplasm] → AMP [cytosol] + H+ [cytosol] + Hexadecenoyl-CoA (n-C16:1CoA) [cytosol] + Diphosphate [cytosol]. Fatty-acid-CoA ligase (hexadecenoate transport via vectoral Co-A coupling), encoded by PLHLHKII_00454 or PLHLHKII_02558. MetaNetX MNXR99158.
- H2O + Hexadecenoyl-CoA (n-C16:1CoA) → CoA + H+ + Hexadecenoate (n-C16:1) in the cytosol. Fatty-acid-CoA thioesterase (hexadecenoate), encoded by PLHLHKII_00021 or PLHLHKII_01450. MetaNetX MNXR99132.
- ATP [cytosol] + CoA [cytosol] + H+ [periplasm] + Octadecanoate (n-C18:0) [periplasm] → AMP [cytosol] + H+ [cytosol] + Diphosphate [cytosol] + Stearoyl-CoA (n-C18:0CoA) [cytosol]. Fatty-acid-CoA ligase (octadecanoate transport via vectoral Co-A coupling), encoded by PLHLHKII_00454 or PLHLHKII_02558. Rhea 51720, 51721; MetaNetX MNXR99167.
- H2O + Stearoyl-CoA (n-C18:0CoA) → CoA + H+ + Octadecanoate (n-C18:0) in the cytosol. Fatty-acid-CoA thioesterase (octadecanoate) (EC 3.1.2.2), encoded by PLHLHKII_01450. Rhea 30139, 30140; KEGG R08174; MetaNetX MNXR99133.
- ATP [cytosol] + CoA [cytosol] + H+ [periplasm] + Octadecenoate (n-C18:1) [periplasm] → AMP [cytosol] + H+ [cytosol] + Octadecenoyl-CoA (n-C18:1CoA) [cytosol] + Diphosphate [cytosol]. Fatty-acid-CoA ligase (octadecenoate transport via vectoral Co-A coupling), encoded by PLHLHKII_00454 or PLHLHKII_02558. MetaNetX MNXR99173.
- H2O + Octadecenoyl-CoA (n-C18:1CoA) → CoA + H+ + Octadecenoate (n-C18:1) in the cytosol. Fatty-acid-CoA thioesterase (octadecenoate), encoded by PLHLHKII_01450. MetaNetX MNXR99134.
- ATP [cytosol] + CoA [cytosol] + H+ [periplasm] + Hexanoate (n-C6:0) [periplasm] → AMP [cytosol] + H+ [cytosol] + Hexanoyl-CoA (n-C6:0CoA) [cytosol] + Diphosphate [cytosol]. Fatty-acid-CoA ligase (hexanoate transport via vectoral Co-A coupling), encoded by PLHLHKII_00454 or PLHLHKII_02558. MetaNetX MNXR99204.
- H2O + Hexanoyl-CoA (n-C6:0CoA) → CoA + H+ + Hexanoate (n-C6:0) in the cytosol. Fatty-acid-CoA thioesterase (hexanoate), encoded by PLHLHKII_01450. MetaNetX MNXR99139.
- ATP [cytosol] + CoA [cytosol] + H+ [periplasm] + Octanoate (n-C8:0) [periplasm] → AMP [cytosol] + H+ [cytosol] + Octanoyl-CoA (n-C8:0CoA) [cytosol] + Diphosphate [cytosol]. Fatty-acid-CoA ligase (octanoate transport via vectoral Co-A coupling), encoded by PLHLHKII_00454 or PLHLHKII_02558. Rhea 51824, 51825; MetaNetX MNXR99206.
- H2O + Octanoyl-CoA (n-C8:0CoA) → CoA + H+ + Octanoate (n-C8:0) in the cytosol. Fatty-acid-CoA thioesterase (octanoate), encoded by PLHLHKII_01450. Rhea 30143, 30144; MetaNetX MNXR99140.
- Acetyl-CoA + D-Glucosamine 1-phosphate → N-Acetyl-D-glucosamine 1-phosphate + CoA + H+ in the cytosol. Glucosamine-1-phosphate N-acetyltransferase (EC 2.3.1.157, 2.3.1.4), encoded by PLHLHKII_01767 or PLHLHKII_04267. MetaNetX MNXR99841.
- N-Acetyl-D-glucosamine 1-phosphate + H+ + UTP → Diphosphate + UDP-N-acetyl-D-glucosamine in the cytosol. UDP-N-acetylglucosamine diphosphorylase (EC 2.7.7.23), encoded by PLHLHKII_01767 or PLHLHKII_04267. MetaNetX MNXR105033.
- Phosphoenolpyruvate + UDP-N-acetyl-D-glucosamine → Phosphate + UDP-N-acetyl-3-O-(1-carboxyvinyl)-D-glucosamine in the cytosol. UDP-N-acetylglucosamine 1-carboxyvinyltransferase (EC 2.5.1.7), encoded by PLHLHKII_03063. Rhea 18681, 18682; KEGG R00660; MetaNetX MNXR105032.
- H+ + NADPH + UDP-N-acetyl-3-O-(1-carboxyvinyl)-D-glucosamine → NADP+ + UDP-N-acetylmuramate in the cytosol. UDP-N-acetylenolpyruvoylglucosamine reductase (EC 1.3.1.98), encoded by PLHLHKII_04789. Rhea 12248, 12249; KEGG R03192; MetaNetX MNXR141027.
- L-Alanine + ATP + UDP-N-acetylmuramate → ADP + H+ + Phosphate + UDP-N-acetylmuramoyl-L-alanine in the cytosol. UDP-N-acetylmuramoyl-L-alanine synthetase (EC 6.3.2.8), encoded by PLHLHKII_03253. Rhea 23372, 23373; KEGG R03193; MetaNetX MNXR141024.
- ATP + D-Glutamate + UDP-N-acetylmuramoyl-L-alanine → ADP + H+ + Phosphate + UDP-N-acetylmuramoyl-L-alanyl-D-glutamate in the cytosol. UDP-N-acetylmuramoyl-L-alanyl-D-glutamate synthetase (EC 6.3.2.9), encoded by PLHLHKII_03256. Rhea 16429, 16430; KEGG R02783; MetaNetX MNXR105038.
- Meso-2,6-Diaminoheptanedioate + ATP + UDP-N-acetylmuramoyl-L-alanyl-D-glutamate → ADP + H+ + Phosphate + UDP-N-acetylmuramoyl-L-alanyl-D-gamma-glutamyl-meso-2,6-diaminopimelate in the cytosol. UDP-N-acetylmuramoyl-L-alanyl-D-glutamyl-meso-2,6-diaminopimelate synthetase (EC 6.3.2.13), encoded by PLHLHKII_03259. MetaNetX MNXR105013.
- D-Glucose 1-phosphate + H+ + UTP → Diphosphate + UDPglucose in the cytosol. UTP-glucose-1-phosphate uridylyltransferase (irreversible) (EC 2.7.7.64, 2.7.7.9), encoded by PLHLHKII_00005 or (PLHLHKII_00005 and PLHLHKII_04780). Rhea 19889, 19890; KEGG R00289; MetaNetX MNXR143121.
- D-Fructose 6-phosphate + L-Glutamine → D-Glucosamine 6-phosphate + L-Glutamate in the cytosol. Glutamine-fructose-6-phosphate transaminase (EC 2.6.1.16), encoded by PLHLHKII_01768. MetaNetX MNXR100107.
- D-Glucosamine 1-phosphate ⇌ D-Glucosamine 6-phosphate in the cytosol. Phosphoglucosamine mutase (EC 5.4.2.10), encoded by PLHLHKII_03049. Rhea 23424, 23425; KEGG R02060; MetaNetX MNXR102526.
- D-Glutamate ⇌ L-Glutamate in the cytosol. Glutamate racemase (EC 5.1.1.3), encoded by PLHLHKII_04112. Rhea 12813, 12814; KEGG R00260; MetaNetX MNXR100288.
- H2O + Undecaprenyl diphosphate → H+ + Phosphate + Undecaprenyl phosphate in the cytosol. Undecaprenyl-diphosphatase, encoded by PLHLHKII_00046 or PLHLHKII_01021 or PLHLHKII_02914. Rhea 17069, 17070; MetaNetX MNXR105042.
- GDP-D-mannose + H2O → GDP + H+ + D-Mannose in the cytosol. GDP-mannose mannosyl hydrolase, encoded by PLHLHKII_02480. Rhea 28102, 28103; MetaNetX MNXR100091.
- GDP-D-mannose + H2O → GMP + 2 H+ + D-Mannose 1-phosphate in the cytosol. GDP-mannose phyrophosphatase (EC 3.6.1.-, 3.6.1.21), encoded by PLHLHKII_03728. Rhea 27978, 27979; KEGG R00881; MetaNetX MNXR100092.
- GDP + H+ + D-Mannose 1-phosphate → GDP-D-mannose + Phosphate in the cytosol. Mannose-1-phosphate guanylyltransferase (GDP) (EC 2.7.7.22), encoded by PLHLHKII_02482. Rhea 12905, 12906; KEGG R00883; MetaNetX MNXR101376.